One subsystem of filtered-Reactions.tbl (DriesClose/Validation-PaRMMoSaHN), a genome-scale metabolic model of an organism or community that the file does not name: 26 reactions and 5 genes.

- CoA + 3-Oxoadipyl-CoA -> Acetyl-CoA + Succinyl-CoA in the cytosol. Succinyl-CoA:acetyl-CoA C-acyltransferase (EC 2.3.1.9, 2.3.1.16), encoded by BCPNCO_14705 or BCPNCO_19510.
- Acetyl-CoA + Propionyl-CoA <-> CoA + 2-Methylacetoacetyl-CoA in the cytosol. acetyl-CoA:propanoyl-CoA 2-C-acetyltransferase (EC 2.3.1.9, 2.3.1.16), encoded by BCPNCO_14705 or BCPNCO_19510.
- Acetyl-CoA + Butyryl-CoA <-> CoA + 3-Oxohexanoyl-CoA in the cytosol. butanoyl-CoA:acetyl-CoA C-butanoyltransferase (EC 2.3.1.9, 2.3.1.16), encoded by BCPNCO_14705 or BCPNCO_19510.
- Acetyl-CoA + Octanoyl-CoA <-> CoA + 3-Oxodecanoyl-CoA in the cytosol. Octanoyl-CoA:acetyl-CoA C-acyltransferase (EC 2.3.1.9, 2.3.1.16), encoded by BCPNCO_14705 or BCPNCO_19510.
- Acetyl-CoA + Myristoyl-CoA <-> CoA + 3-Oxopalmitoyl-CoA in the cytosol. myristoyl-CoA:acetylCoA C-myristoyltransferase (EC 2.3.1.9, 2.3.1.16), encoded by BCPNCO_14705 or BCPNCO_19510.
- Acetyl-CoA + Decanoyl-CoA <-> CoA + 3-Oxododecanoyl-CoA in the cytosol. Decanoyl-CoA:acetyl-CoA C-acyltransferase (EC 2.3.1.9, 2.3.1.16), encoded by BCPNCO_14705 or BCPNCO_19510.
- Acetyl-CoA + Hexanoyl-CoA <-> CoA + 3-Oxooctanoyl-CoA in the cytosol. Hexanoyl-CoA:acetyl-CoA C-acyltransferase (EC 2.3.1.9, 2.3.1.16), encoded by BCPNCO_14705 or BCPNCO_19510.
- CoA + Benzoyl acetyl-CoA <-> H+ + Acetyl-CoA + Benzoyl-CoA in the cytosol. rxn03796 (EC 2.3.1.9, 2.3.1.16), encoded by BCPNCO_14705 or BCPNCO_19510.
- Acetyl-CoA + Acyl-CoA <-> CoA + 3-Oxoacyl-CoA in the cytosol. Acyl-CoA:acetyl-CoA C-acyltransferase (EC 2.3.1.9, 2.3.1.16), encoded by BCPNCO_14705 or BCPNCO_19510.
- Acetyl-CoA + Lauroyl-CoA <-> CoA + 3-Oxotetradecanoyl-CoA in the cytosol. Lauroyl-CoA:acetyl-CoA C-acyltransferase (EC 2.3.1.9, 2.3.1.16), encoded by BCPNCO_14705 or BCPNCO_19510.
- Acetyl-CoA + OPC6-CoA <-> CoA + 3-Oxo-OPC8-CoA in the cytosol. rxn07681 (EC 2.3.1.9, 2.3.1.16), encoded by BCPNCO_14705 or BCPNCO_19510.
- Acetyl-CoA + OPC4-CoA <-> CoA + 3-Oxo-OPC6-CoA in the cytosol. rxn07685 (EC 2.3.1.9, 2.3.1.16), encoded by BCPNCO_14705 or BCPNCO_19510.
- Acetyl-CoA + (+)-7-Isojasmonic acid CoA <-> CoA + 3-Oxo-OPC4-CoA in the cytosol. rxn07689 (EC 2.3.1.9, 2.3.1.16), encoded by BCPNCO_14705 or BCPNCO_19510.
- Acetyl-CoA + (4Z,7Z,10Z,13Z,16Z,19Z)-Docosahexaenoyl-CoA <-> CoA + (6Z,9Z,12Z,15Z,18Z,21Z)-3-Oxotetracosahexa-6,9,12,15,18,21-enoyl-CoA in the cytosol. rxn07727 (EC 2.3.1.9, 2.3.1.16), encoded by BCPNCO_14705 or BCPNCO_19510.
- Acetyl-CoA + (4Z,7Z,10Z,13Z,16Z)-Docosapentaenoyl-CoA <-> CoA + (6Z,9Z,12Z,15Z,18Z)-3-Oxotetracosapenta-6,9,12,15,18-enoyl-CoA in the cytosol. rxn07743 (EC 2.3.1.9, 2.3.1.16), encoded by BCPNCO_14705 or BCPNCO_19510.
- CoA + 7-Methyl-3-oxo-6-octenoyl-CoA <-> Acetyl-CoA + 5-Methylhex-4-enoyl-CoA in the cytosol. 7-methyl-3-oxo-6-octenoyl-CoA:acetyl-CoA C-acyltransferase (EC 2.3.1.9, 2.3.1.16), encoded by BCPNCO_14705 or BCPNCO_19510.
- CoA + 5-Methyl-3-oxo-4-hexenoyl-CoA <-> H+ + Acetyl-CoA + Dimethylacryloyl-CoA in the cytosol. 3-methylcrotonyl-CoA:acetyl-CoA C-acyltransferase (EC 2.3.1.9, 2.3.1.16), encoded by BCPNCO_14705 or BCPNCO_19510.
- 2-Oxoglutarate + L-Leucine <-> L-Glutamate + 4MOP in the cytosol. L-Leucine:2-oxoglutarate aminotransferase (EC 2.6.1.42), encoded by BCPNCO_07695.
- 2-Oxoglutarate + L-Valine <-> L-Glutamate + 3-Methyl-2-oxobutanoate in the cytosol. L-Valine:2-oxoglutarate aminotransferase (EC 2.6.1.42), encoded by BCPNCO_07695.
- 2-Oxoglutarate + L-Isoleucine <-> L-Glutamate + 3MOP in the cytosol. L-Isoleucine:2-oxoglutarate aminotransferase (EC 2.6.1.42), encoded by BCPNCO_07695.
- (S)-3-Hydroxybutyryl-CoA <-> H2O + Crotonyl-CoA in the cytosol. (S)-3-Hydroxybutanoyl-CoA hydro-lyase (EC 4.2.1.150), encoded by BCPNCO_13905.
- (R)-3-Hydroxybutanoyl-CoA <-> H2O + Crotonyl-CoA in the cytosol. (3R)-3-Hydroxybutanoyl-CoA hydro-lyase (EC 4.2.1.150), encoded by BCPNCO_13905.
- H2O + H+ + Crotonyl-CoA <-> 3-Hydroxybutanoyl-CoA in the cytosol. rxn03874 (EC 4.2.1.150), encoded by BCPNCO_13905.
- H+ + NADH + Tiglyl-CoA -> NAD + 2-Methylbutyryl-CoA in the cytosol. 2-methyl-branched-chain-acyl-CoA:NAD+ 2-oxidoreductase (EC 1.3.8.5, 1.3.1.52), encoded by BCPNCO_13900.
- CoA + 3alpha,7alpha-Dihydroxy-5beta-24-oxocholestanoyl-CoA -> Propionyl-CoA + Chenodeoxyglycocholoyl-CoA in the cytosol. acetyl-CoA C-acyltransferase, putative / 3-ketoacyl-CoA thiolase, putative (EC 2.3.1.9, 2.3.1.16), encoded by BCPNCO_14705 or BCPNCO_19510.
- CoA + 3-Oxostearoyl-CoA -> H+ + Acetyl-CoA + Palmitoyl-CoA in the cytosol. 3-ketoacyl-CoA thiolase (EC 2.3.1.9, 2.3.1.16), encoded by BCPNCO_14705 or BCPNCO_19510.

Subsystem: L-isoleucine degradation I